# Metabolic pathways - Klebsiella pneumoniae blaNDM-1 (part 4 of 11)
KEGG pathway kpb01100
Organism: Klebsiella pneumoniae blaNDM-1 (Prokaryotes > Bacteria > Enterobacteria > Klebsiella)
Genes are placed on KEGG's reference pathway by orthology. The organism may not use every step.

## PreQ1 biosynthesis, GTP => 7-Aminomethyl-7-deazaguanine (module M00988, complete in this genome)
(1) GTP <=> Formamidopyrimidine nucleoside triphosphate. Reaction R00428 (folE), as in step 1 of module M00126.
(2) Formamidopyrimidine nucleoside triphosphate <=> 2,5-Diaminopyrimidine nucleoside triphosphate. Reaction R05046 (folE), as in step 2 of module M00126.
(3) 2,5-Diaminopyrimidine nucleoside triphosphate <=> 2,5-Diamino-6-(5'-triphosphoryl-3',4'-trihydroxy-2'-oxopentyl)-amino-4-oxopyrimidine. Reaction R05048 (folE), as in step 3 of module M00126.
(4) 2,5-Diamino-6-(5'-triphosphoryl-3',4'-trihydroxy-2'-oxopentyl)-amino-4-oxopyrimidine <=> 7,8-Dihydroneopterin 3'-triphosphate. Reaction R04639 (folE), as in step 4 of module M00126.
(5) 7,8-Dihydroneopterin 3'-triphosphate <=> 6-Carboxy-5,6,7,8-tetrahydropterin. 7,8-Dihydroneopterin 3'-triphosphate + H2O <=> 6-Carboxy-5,6,7,8-tetrahydropterin + Acetaldehyde + Triphosphate (R09959, EC 4.1.2.50). Catalysed by 6-pyruvoyltetrahydropterin/6-carboxytetrahydropterin synthase: FH42_11620.
(6) 6-Carboxy-5,6,7,8-tetrahydropterin <=> 7-Carboxy-7-carbaguanine. 6-Carboxy-5,6,7,8-tetrahydropterin <=> 7-Carboxy-7-carbaguanine + Ammonia (R10002, EC 4.3.99.3). Catalysed by 7-carboxy-7-deazaguanine synthase: FH42_11625.
(7) 7-Carboxy-7-carbaguanine <=> 7-Cyano-7-carbaguanine. 2 ATP + Ammonia + 7-Carboxy-7-carbaguanine <=> 2 AMP + 2 Diphosphate + 7-Cyano-7-carbaguanine (R09978, EC 6.3.4.20). Catalysed by 7-cyano-7-deazaguanine synthase: FH42_22965.
(8) 7-Cyano-7-carbaguanine <=> 7-Aminomethyl-7-carbaguanine. 7-Aminomethyl-7-carbaguanine + 2 NADP+ <=> 7-Cyano-7-carbaguanine + 2 NADPH + 2 H+ (R07605, EC 1.7.1.13). Catalysed by 7-cyano-7-deazaguanine reductase: queF (FH42_11705).

## Shikimate pathway, phosphoenolpyruvate + erythrose-4P => chorismate (module M00022, complete in this genome)
(1) Phosphoenolpyruvate + D-Erythrose 4-phosphate <=> 2-Dehydro-3-deoxy-D-arabino-heptonate 7-phosphate. Phosphoenolpyruvate + D-Erythrose 4-phosphate + H2O <=> 2-Dehydro-3-deoxy-D-arabino-heptonate 7-phosphate + Orthophosphate (R01826, EC 2.5.1.54). Catalysed by 3-deoxy-7-phosphoheptulonate synthase: FH42_06925, FH42_10725, FH42_24850.
(2) 2-Dehydro-3-deoxy-D-arabino-heptonate 7-phosphate <=> 3-Dehydroquinate. 2-Dehydro-3-deoxy-D-arabino-heptonate 7-phosphate <=> 3-Dehydroquinate + Orthophosphate (R03083, EC 4.2.3.4). Catalysed by 3-dehydroquinate synthase: aroB (FH42_15130).
(3) 3-Dehydroquinate <=> 3-Dehydroshikimate. 3-Dehydroquinate <=> 3-Dehydroshikimate + H2O (R03084, EC 4.2.1.10). Catalysed by 3-dehydroquinate dehydratase I: FH42_21185; 3-dehydroquinate dehydratase II: FH42_14640.
(4) 3-Dehydroshikimate <=> Shikimate. Shikimate + NADP+ <=> 3-Dehydroshikimate + NADPH + H+ (R02413, EC 1.1.1.25). Catalysed by shikimate dehydrogenase: FH42_14735.
(5) Shikimate <=> Shikimate 3-phosphate. ATP + Shikimate <=> ADP + Shikimate 3-phosphate (R02412, EC 2.7.1.71). Catalysed by shikimate kinase: aroK (FH42_15135), FH42_22580.
(6) Shikimate 3-phosphate <=> 5-O-(1-Carboxyvinyl)-3-phosphoshikimate. Phosphoenolpyruvate + Shikimate 3-phosphate <=> Orthophosphate + 5-O-(1-Carboxyvinyl)-3-phosphoshikimate (R03460, EC 2.5.1.19). Catalysed by 3-phosphoshikimate 1-carboxyvinyltransferase: FH42_00580.
(7) 5-O-(1-Carboxyvinyl)-3-phosphoshikimate <=> Chorismate. 5-O-(1-Carboxyvinyl)-3-phosphoshikimate <=> Chorismate + Orthophosphate (R01714, EC 4.2.3.5). Catalysed by chorismate synthase: FH42_09710.

## NAD biosynthesis, aspartate => quinolinate => NAD (module M00115, complete in this genome)
(1) L-Aspartate <=> Iminoaspartate. L-Aspartate + Oxygen <=> Iminoaspartate + Hydrogen peroxide (R00481, EC 1.4.3.16). Catalysed by L-aspartate oxidase: FH42_10605. Alternatively: L-Aspartate + NAD+ <=> Iminoaspartate + NADH + H+ (R07410, EC 1.4.1.21). Catalysed by aspartate dehydrogenase: FH42_12780. Alternatively: L-Aspartate + NADP+ <=> Iminoaspartate + NADPH + H+ (R07407, EC 1.4.1.21). Catalysed by aspartate dehydrogenase: FH42_12780.
(2) Iminoaspartate <=> Quinolinate. Quinolinate + 2 H2O + Orthophosphate <=> Iminoaspartate + Glycerone phosphate (R04292, EC 2.5.1.72). Catalysed by quinolinate synthase: FH42_24830.
(3) Quinolinate <=> Nicotinate D-ribonucleotide. Nicotinate D-ribonucleotide + Diphosphate + CO2 <=> Quinolinate + 5-Phospho-alpha-D-ribose 1-diphosphate (R03348, EC 2.4.2.19). Catalysed by nicotinate-nucleotide pyrophosphorylase (carboxylating): FH42_21375.
(4) Nicotinate D-ribonucleotide <=> Deamino-NAD+. ATP + Nicotinate D-ribonucleotide <=> Diphosphate + Deamino-NAD+ (R03005, EC 2.7.7.1, 2.7.7.18). Catalysed by nicotinate-nucleotide adenylyltransferase: FH42_24400; HTH-type transcriptional regulator, transcriptional repressor of NAD biosynthesis genes: FH42_20755.
(5) Deamino-NAD+ <=> NAD+. ATP + Deamino-NAD+ + Ammonia <=> AMP + Diphosphate + NAD+ (R00189, EC 6.3.1.5). Catalysed by NAD+ synthase: nadE (FH42_02005).

## Pyridoxal phosphate biosynthesis, erythrose-4P => pyridoxal-P (module M00124, complete in this genome)
(1) D-Erythrose 4-phosphate <=> 4-Phospho-D-erythronate. D-Erythrose 4-phosphate + NAD+ + H2O <=> 4-Phospho-D-erythronate + NADH + H+ (R01825, EC 1.2.1.72). Catalysed by D-erythrose 4-phosphate dehydrogenase: gapA (FH42_12750).
(2) 4-Phospho-D-erythronate <=> 2-Oxo-3-hydroxy-4-phosphobutanoate. 4-Phospho-D-erythronate + NAD+ <=> 2-Oxo-3-hydroxy-4-phosphobutanoate + NADH + H+ (R04210, EC 1.1.1.290). Catalysed by erythronate-4-phosphate dehydrogenase: FH42_09665.
(3) 2-Oxo-3-hydroxy-4-phosphobutanoate <=> O-Phospho-4-hydroxy-L-threonine. O-Phospho-4-hydroxy-L-threonine + 2-Oxoglutarate <=> 2-Oxo-3-hydroxy-4-phosphobutanoate + L-Glutamate (R05085, EC 2.6.1.52). Catalysed by phosphoserine aminotransferase: FH42_00575.
(4) O-Phospho-4-hydroxy-L-threonine <=> 2-Amino-3-oxo-4-phosphonooxybutyrate. O-Phospho-4-hydroxy-L-threonine + NAD+ <=> 2-Amino-3-oxo-4-phosphonooxybutyrate + NADH + H+ (R05681, EC 1.1.1.262). Catalysed by 4-hydroxythreonine-4-phosphate dehydrogenase: pdxA (FH42_21060).
(5) 2-Amino-3-oxo-4-phosphonooxybutyrate <=> 3-Amino-2-oxopropyl phosphate. 2-Amino-3-oxo-4-phosphonooxybutyrate <=> 3-Amino-2-oxopropyl phosphate + CO2 (R07406, EC 1.1.1.262). Catalysed by 4-hydroxythreonine-4-phosphate dehydrogenase: pdxA.
(6) 3-Amino-2-oxopropyl phosphate <=> Pyridoxine phosphate. 3-Amino-2-oxopropyl phosphate + 1-Deoxy-D-xylulose 5-phosphate <=> Pyridoxine phosphate + Orthophosphate + 2 H2O (R05838, EC 2.6.99.2). Catalysed by pyridoxine 5-phosphate synthase: FH42_10555.
(7) Pyridoxine phosphate <=> Pyridoxal phosphate. Pyridoxine phosphate + Oxygen <=> Hydrogen peroxide + Pyridoxal phosphate (R00278, EC 1.4.3.5). Catalysed by pyridoxamine 5'-phosphate oxidase: FH42_05980.

## Trans-cinnamate degradation, trans-cinnamate => acetyl-CoA (module M00545, complete in this genome)
(1) trans-Cinnamate <=> cis-3-(3-Carboxyethenyl)-3,5-cyclohexadiene-1,2-diol. trans-Cinnamate + Oxygen + NADH + H+ <=> cis-3-(3-Carboxyethenyl)-3,5-cyclohexadiene-1,2-diol + NAD+ (R06783, EC 1.14.12.19). Catalysed by 3-phenylpropionate/trans-cinnamate dioxygenase ferredoxin reductase component: FH42_12805.
(2) cis-3-(3-Carboxyethenyl)-3,5-cyclohexadiene-1,2-diol <=> trans-2,3-Dihydroxycinnamate. Reaction R06785. No gene is listed for this step.
(3) From the substrate of step 1: trans-Cinnamate <=> trans-3-Hydroxycinnamate. Reaction R06781. No gene is listed for this step.
(4) trans-3-Hydroxycinnamate <=> trans-2,3-Dihydroxycinnamate. trans-3-Hydroxycinnamate + Oxygen + NADH + H+ <=> trans-2,3-Dihydroxycinnamate + H2O + NAD+ (R06787, EC 1.14.13.127). Catalysed by 3-(3-hydroxy-phenyl)propionate hydroxylase: mhpA (FH42_06705).
(5) trans-2,3-Dihydroxycinnamate <=> 2-Hydroxy-6-ketononatrienedioate. trans-2,3-Dihydroxycinnamate + Oxygen <=> 2-Hydroxy-6-ketononatrienedioate (R06788, EC 1.13.11.16). Catalysed by 2,3-dihydroxyphenylpropionate 1,2-dioxygenase: mhpB (FH42_06700).
(6) 2-Hydroxy-6-ketononatrienedioate <=> 2-Hydroxy-2,4-pentadienoate. 2-Hydroxy-6-ketononatrienedioate + H2O <=> 2-Hydroxy-2,4-pentadienoate + Fumarate (R06789, EC 3.7.1.14). Catalysed by 2-hydroxy-6-oxonona-2,4-dienedioate hydrolase: FH42_06695.
(7) 2-Hydroxy-2,4-pentadienoate <=> 4-Hydroxy-2-oxopentanoate. 2-Hydroxy-2,4-pentadienoate + H2O <=> 4-Hydroxy-2-oxopentanoate (R02601, EC 4.2.1.80). Catalysed by 2-keto-4-pentenoate hydratase: FH42_06690.
(8) 4-Hydroxy-2-oxopentanoate <=> Acetaldehyde. Acetaldehyde + Pyruvate <=> 4-Hydroxy-2-oxopentanoate (R00750, EC 4.1.3.39). Catalysed by 4-hydroxy 2-oxovalerate aldolase: FH42_06680.
(9) Acetaldehyde <=> Acetyl-CoA. Acetaldehyde + CoA + NAD+ <=> Acetyl-CoA + NADH + H+ (R00228, EC 1.2.1.10). Catalysed by aldehyde dehydrogenase: FH42_10065; acetaldehyde dehydrogenase / alcohol dehydrogenase: FH42_07115; acetaldehyde dehydrogenase: FH42_06685.

## Lysine degradation, bacteria, L-lysine => succinate (module M00956, complete in this genome)
(1) L-Lysine <=> Cadaverine. L-Lysine <=> Cadaverine + CO2 (R00462, EC 4.1.1.18). Catalysed by lysine decarboxylase: FH42_21840, FH42_23450.
(2) Cadaverine <=> 5-Aminopentanal. Cadaverine + 2-Oxoglutarate <=> 5-Aminopentanal + L-Glutamate (R12214, EC 2.6.1.82). Catalysed by putrescine aminotransferase: FH42_13790.
(3) 5-Aminopentanal <=> 5-Aminopentanoate. 5-Aminopentanal + NAD+ + H2O <=> 5-Aminopentanoate + NADH + H+ (R12215, EC 1.2.1.19). Catalysed by aminobutyraldehyde dehydrogenase: FH42_05710.
(4) 5-Aminopentanoate <=> 5-Oxopentanoate. 5-Aminopentanoate + 2-Oxoglutarate <=> 5-Oxopentanoate + L-Glutamate (R02274, EC 2.6.1.48). Catalysed by 4-aminobutyrate aminotransferase / (S)-3-amino-2-methylpropionate transaminase / 5-aminovalerate transaminase: FH42_22130.
(5) 5-Oxopentanoate <=> Glutarate. 5-Oxopentanoate + NAD+ + H2O <=> Glutarate + NADH + H+ (R02401, EC 1.2.1.20). Catalysed by succinate-semialdehyde dehydrogenase / glutarate-semialdehyde dehydrogenase: gabD (FH42_00915), FH42_20390, gabD (FH42_22135).
(6) Glutarate + 2-Oxoglutarate <=> (S)-2-Hydroxyglutarate + Succinate. Glutarate + 2-Oxoglutarate + Oxygen <=> (S)-2-Hydroxyglutarate + Succinate + CO2 (R12216, EC 1.14.11.64). Catalysed by glutarate dioxygenase: FH42_22145.
(7) (S)-2-Hydroxyglutarate <=> 2-Oxoglutarate. (S)-2-Hydroxyglutarate + Quinone <=> 2-Oxoglutarate + Hydroquinone (R12217, EC 1.1.5.13). Catalysed by (S)-2-hydroxyglutarate dehydrogenase: FH42_22140.

## UDP-MurNAc biosynthesis, Fru-6P => UDP-MurNAc (module M00995, complete in this genome)
(1) D-Fructose 6-phosphate <=> D-Glucosamine 6-phosphate. L-Glutamine + D-Fructose 6-phosphate <=> L-Glutamate + D-Glucosamine 6-phosphate (R00768, EC 2.6.1.16). Catalysed by glutamine---fructose-6-phosphate transaminase (isomerizing): FH42_17020.
(2) D-Glucosamine 6-phosphate <=> alpha-D-Glucosamine 1-phosphate. alpha-D-Glucosamine 1-phosphate <=> D-Glucosamine 6-phosphate (R02060, EC 5.4.2.10). Catalysed by phosphoglucosamine mutase: glmM (FH42_14300).
(3) alpha-D-Glucosamine 1-phosphate <=> N-Acetyl-alpha-D-glucosamine 1-phosphate. Acetyl-CoA + alpha-D-Glucosamine 1-phosphate <=> CoA + N-Acetyl-alpha-D-glucosamine 1-phosphate (R05332, EC 2.3.1.157). Catalysed by bifunctional UDP-N-acetylglucosamine pyrophosphorylase / glucosamine-1-phosphate N-acetyltransferase: glmU (FH42_17025).
(4) N-Acetyl-alpha-D-glucosamine 1-phosphate <=> UDP-N-acetyl-alpha-D-glucosamine. UTP + N-Acetyl-alpha-D-glucosamine 1-phosphate <=> Diphosphate + UDP-N-acetyl-alpha-D-glucosamine (R00416, EC 2.7.7.23). Catalysed by bifunctional UDP-N-acetylglucosamine pyrophosphorylase / glucosamine-1-phosphate N-acetyltransferase: glmU.
(5) UDP-N-acetyl-alpha-D-glucosamine <=> UDP-N-acetyl-3-(1-carboxyvinyl)-D-glucosamine. Phosphoenolpyruvate + UDP-N-acetyl-alpha-D-glucosamine <=> UDP-N-acetyl-3-(1-carboxyvinyl)-D-glucosamine + Orthophosphate (R00660, EC 2.5.1.7). Catalysed by UDP-N-acetylglucosamine 1-carboxyvinyltransferase: FH42_14365.
(6) UDP-N-acetyl-3-(1-carboxyvinyl)-D-glucosamine <=> UDP-N-acetylmuramate. UDP-N-acetylmuramate + NAD+ <=> UDP-N-acetyl-3-(1-carboxyvinyl)-D-glucosamine + NADH + H+ (R03191, EC 1.3.1.98). Catalysed by UDP-N-acetylmuramate dehydrogenase: murB (FH42_18115). Alternatively: UDP-N-acetylmuramate + NADP+ <=> UDP-N-acetyl-3-(1-carboxyvinyl)-D-glucosamine + NADPH + H+ (R03192, EC 1.3.1.98). Catalysed by UDP-N-acetylmuramate dehydrogenase: murB.

## Tryptophan biosynthesis, chorismate => tryptophan (module M00023, complete in this genome)
(1) Chorismate <=> Anthranilate. Chorismate + Ammonia <=> Anthranilate + Pyruvate + H2O (R00985, EC 4.1.3.27). Catalysed by anthranilate synthase component I: FH42_02180; anthranilate synthase/phosphoribosyltransferase: FH42_02175. Alternatively: Chorismate + L-Glutamine <=> Anthranilate + Pyruvate + L-Glutamate (R00986, EC 4.1.3.27). Catalysed by anthranilate synthase component I: FH42_02180; anthranilate synthase/phosphoribosyltransferase: FH42_02175.
(2) Anthranilate <=> N-(5-Phospho-D-ribosyl)anthranilate. N-(5-Phospho-D-ribosyl)anthranilate + Diphosphate <=> Anthranilate + 5-Phospho-alpha-D-ribose 1-diphosphate (R01073, EC 2.4.2.18). Catalysed by anthranilate synthase/phosphoribosyltransferase: FH42_02175.
(3) N-(5-Phospho-D-ribosyl)anthranilate <=> 1-(2-Carboxyphenylamino)-1-deoxy-D-ribulose 5-phosphate (R03509, EC 5.3.1.24). Catalysed by phosphoribosylanthranilate isomerase: FH42_25905; indole-3-glycerol phosphate synthase / phosphoribosylanthranilate isomerase: FH42_02170.
(4) 1-(2-Carboxyphenylamino)-1-deoxy-D-ribulose 5-phosphate <=> Indoleglycerol phosphate. 1-(2-Carboxyphenylamino)-1-deoxy-D-ribulose 5-phosphate <=> Indoleglycerol phosphate + CO2 + H2O (R03508, EC 4.1.1.48). Catalysed by indole-3-glycerol phosphate synthase / phosphoribosylanthranilate isomerase: FH42_02170.
(5) Indoleglycerol phosphate <=> L-Tryptophan. L-Serine + Indoleglycerol phosphate <=> L-Tryptophan + D-Glyceraldehyde 3-phosphate + H2O (R02722, EC 4.2.1.20). Catalysed by tryptophan synthase alpha chain: FH42_02160; tryptophan synthase beta chain: FH42_02165.

## De novo pyrimidine biosynthesis, glutamine (+ PRPP) => UMP (module M00051, complete in this genome)
(1) L-Glutamine <=> Carbamoyl phosphate. 2 ATP + L-Glutamine + HCO3- + H2O <=> 2 ADP + Orthophosphate + L-Glutamate + Carbamoyl phosphate (R00575, EC 6.3.5.5). Catalysed by carbamoyl-phosphate synthase large subunit: carB (FH42_21020); carbamoyl-phosphate synthase small subunit: FH42_21015.
(2) Carbamoyl phosphate <=> N-Carbamoyl-L-aspartate. Carbamoyl phosphate + L-Aspartate <=> Orthophosphate + N-Carbamoyl-L-aspartate (R01397, EC 2.1.3.2). Catalysed by aspartate carbamoyltransferase catalytic subunit: FH42_19660; aspartate carbamoyltransferase regulatory subunit: FH42_19655.
(3) N-Carbamoyl-L-aspartate <=> (S)-Dihydroorotate. (S)-Dihydroorotate + H2O <=> N-Carbamoyl-L-aspartate (R01993, EC 3.5.2.3). Catalysed by dihydroorotase: FH42_01220, FH42_19560.
(4) (S)-Dihydroorotate <=> Orotate. (S)-Dihydroorotate + Quinone <=> Orotate + Hydroquinone (R01868, EC 1.3.5.2). Catalysed by dihydroorotate dehydrogenase: FH42_00750.
(5) Orotate + 5-Phospho-alpha-D-ribose 1-diphosphate <=> Orotidine 5'-phosphate. Orotidine 5'-phosphate + Diphosphate <=> Orotate + 5-Phospho-alpha-D-ribose 1-diphosphate (R01870, EC 2.4.2.10). Catalysed by orotate phosphoribosyltransferase: pyrE (FH42_16270).
(6) Orotidine 5'-phosphate <=> UMP. Orotidine 5'-phosphate <=> UMP + CO2 (R00965, EC 4.1.1.23). Catalysed by orotidine-5'-phosphate decarboxylase: FH42_02280.

## Glyoxylate cycle (module M00012, complete in this genome)
(1) Acetyl-CoA + Oxaloacetate <=> Citrate. Reaction R00351 (gltA), as in step 1 of module M00009.
(2) Citrate <=> cis-Aconitate. Reaction R01325 (FH42_02255, FH42_21440), as in step 2 of module M00009.
(3) cis-Aconitate <=> Isocitrate. Reaction R01900 (FH42_02255, FH42_21440), as in step 2 of module M00009.
(4) Isocitrate <=> Glyoxylate. Isocitrate <=> Succinate + Glyoxylate (R00479, EC 4.1.3.1). Catalysed by isocitrate/methylisocitrate lyase: FH42_18345.
(5) Acetyl-CoA + Glyoxylate <=> (S)-Malate. (S)-Malate + CoA <=> Acetyl-CoA + H2O + Glyoxylate (R00472, EC 2.3.3.9). Catalysed by malate synthase: FH42_18340.
(6) (S)-Malate <=> Oxaloacetate. Reaction R00342 (FH42_14545), as in step 10 of module M00009.

## Und-P-alpha-L-Ara4N biosynthesis, UDP-Glc => UDP-L-Ara4FN => Und-P-alpha-L-Ara4N (module M00761, complete in this genome)
(1) UDP-glucose <=> UDP-glucuronate. UDP-glucose + H2O + 2 NAD+ <=> UDP-glucuronate + 2 NADH + 2 H+ (R00286, EC 1.1.1.22). Catalysed by UDPglucose 6-dehydrogenase: FH42_08590.
(2) UDP-glucuronate <=> UDP-L-Ara4O. UDP-glucuronate + NAD+ <=> UDP-L-Ara4O + CO2 + NADH + H+ (R07658, EC 1.1.1.305). Catalysed by UDP-4-amino-4-deoxy-L-arabinose formyltransferase / UDP-glucuronic acid dehydrogenase (UDP-4-keto-hexauronic acid decarboxylating): FH42_15560.
(3) UDP-L-Ara4O <=> UDP-L-Ara4N. UDP-L-Ara4O + L-Glutamate <=> UDP-L-Ara4N + 2-Oxoglutarate (R07659, EC 2.6.1.87). Catalysed by UDP-4-amino-4-deoxy-L-arabinose-oxoglutarate aminotransferase: FH42_15570.
(4) UDP-L-Ara4N <=> UDP-L-Ara4FN. 10-Formyltetrahydrofolate + UDP-L-Ara4N <=> Tetrahydrofolate + UDP-L-Ara4FN (R07660, EC 2.1.2.13). Catalysed by UDP-4-amino-4-deoxy-L-arabinose formyltransferase / UDP-glucuronic acid dehydrogenase (UDP-4-keto-hexauronic acid decarboxylating): FH42_15560.
(5) UDP-L-Ara4FN <=> Undecaprenyl phosphate alpha-L-Ara4FN. UDP-L-Ara4FN + di-trans,poly-cis-Undecaprenyl phosphate <=> Undecaprenyl phosphate alpha-L-Ara4FN + UDP (R07661, EC 2.4.2.53). Catalysed by undecaprenyl-phosphate 4-deoxy-4-formamido-L-arabinose transferase: FH42_15565.
(6) Undecaprenyl phosphate alpha-L-Ara4FN <=> Undecaprenyl phosphate alpha-L-Ara4N. Undecaprenyl phosphate alpha-L-Ara4FN + H2O <=> Undecaprenyl phosphate alpha-L-Ara4N + Formate (R07662, EC 3.5.1.-). Catalysed by undecaprenyl phosphate-alpha-L-ara4FN deformylase: FH42_15555.

## Pyrimidine deoxyribonucleotide biosynthesis, UDP => dTTP (module M00938, complete in this genome)
(1) UDP <=> dUDP. Reaction R02018 (FH42_09330, FH42_11045, FH42_09335, FH42_11050), as in step 7 of module M00053.
(2) dUDP <=> dUTP. Reaction R02331 (FH42_10350), as in step 8 of module M00053.
(3) dUTP <=> dUMP. dUTP + H2O <=> dUMP + Diphosphate (R02100, EC 3.6.1.23). Catalysed by dUTP diphosphatase: FH42_16260.
(4) dUMP <=> dTMP. dUMP + 5,10-Methylenetetrahydrofolate <=> Dihydrofolate + dTMP (R02101, EC 2.1.1.45). Catalysed by thymidylate synthase: FH42_12140.
(5) dTMP <=> dTDP. ATP + dTMP <=> ADP + dTDP (R02094, EC 2.7.4.9). Catalysed by dTMP kinase: FH42_01330.
(6) dTDP <=> dTTP. ATP + dTDP <=> ADP + dTTP (R02093, EC 2.7.4.6). Catalysed by nucleoside-diphosphate kinase: FH42_10350.

## Ornithine biosynthesis, glutamate => ornithine (module M00028, complete in this genome)
(1) L-Glutamate <=> N-Acetyl-L-glutamate. Acetyl-CoA + L-Glutamate <=> CoA + N-Acetyl-L-glutamate (R00259, EC 2.3.1.1). Catalysed by amino-acid N-acetyltransferase: FH42_12090.
(2) N-Acetyl-L-glutamate <=> N-Acetyl-L-glutamate 5-phosphate. ATP + N-Acetyl-L-glutamate <=> ADP + N-Acetyl-L-glutamate 5-phosphate (R02649, EC 2.7.2.8). Catalysed by acetylglutamate kinase: FH42_17595.
(3) N-Acetyl-L-glutamate 5-phosphate <=> N-Acetyl-L-glutamate 5-semialdehyde. N-Acetyl-L-glutamate 5-semialdehyde + Orthophosphate + NADP+ <=> N-Acetyl-L-glutamate 5-phosphate + NADPH + H+ (R03443, EC 1.2.1.38). Catalysed by N-acetyl-gamma-glutamyl-phosphate reductase: FH42_17590.
(4) N-Acetyl-L-glutamate 5-semialdehyde <=> N-Acetylornithine. N-Acetylornithine + 2-Oxoglutarate <=> N-Acetyl-L-glutamate 5-semialdehyde + L-Glutamate (R02283, EC 2.6.1.11). Catalysed by acetylornithine/N-succinyldiaminopimelate aminotransferase: argD.
(5) N-Acetylornithine <=> L-Ornithine. N-Acetylornithine + H2O <=> Acetate + L-Ornithine (R00669, EC 3.5.1.16). Catalysed by acetylornithine deacetylase: FH42_17585.

## Guanine ribonucleotide biosynthesis, IMP => GDP,GTP (module M00050, complete in this genome)
(1) IMP <=> Xanthosine 5'-phosphate. IMP + NAD+ + H2O <=> Xanthosine 5'-phosphate + NADH + H+ (R01130, EC 1.1.1.205). Catalysed by IMP dehydrogenase: FH42_10295.
(2) Xanthosine 5'-phosphate <=> GMP. ATP + Xanthosine 5'-phosphate + Ammonia <=> AMP + Diphosphate + GMP (R01230, EC 6.3.5.2). Catalysed by GMP synthase (glutamine-hydrolysing): FH42_04935, FH42_05115, guaA (FH42_10290). Alternatively: ATP + Xanthosine 5'-phosphate + L-Glutamine + H2O <=> AMP + Diphosphate + GMP + L-Glutamate (R01231, EC 6.3.5.2). Catalysed by GMP synthase (glutamine-hydrolysing): FH42_04935, FH42_05115, guaA.
(3) GMP <=> GDP. ATP + GMP <=> ADP + GDP (R00332, EC 2.7.4.8). Catalysed by guanylate kinase: gmk (FH42_16330).
(4) GDP <=> GTP. ATP + GDP <=> ADP + GTP (R00330, EC 2.7.4.6). Catalysed by nucleoside-diphosphate kinase: FH42_10350.

## Pyrimidine ribonucleotide biosynthesis, UMP => UDP/UTP,CDP/CTP (module M00052, complete in this genome)
(1) UMP <=> UDP. ATP + UMP <=> ADP + UDP (R00158, EC 2.7.4.22). Catalysed by uridylate kinase: FH42_21765.
(2) UDP <=> UTP. ATP + UDP <=> ADP + UTP (R00156, EC 2.7.4.6). Catalysed by nucleoside-diphosphate kinase: FH42_10350.
(3) UTP <=> CTP. ATP + UTP + Ammonia <=> ADP + Orthophosphate + CTP (R00571, EC 6.3.4.2). Catalysed by CTP synthase: pyrG (FH42_11640). Alternatively: ATP + UTP + L-Glutamine + H2O <=> ADP + Orthophosphate + CTP + L-Glutamate (R00573, EC 6.3.4.2). Catalysed by CTP synthase: pyrG.
(4) CTP <=> CDP. ATP + CDP <=> ADP + CTP (R00570, EC 2.7.4.6). Catalysed by nucleoside-diphosphate kinase: FH42_10350.

## GABA biosynthesis, prokaryotes, putrescine => GABA (module M00136, complete in this genome)
(1) Putrescine <=> gamma-L-Glutamylputrescine. ATP + L-Glutamate + Putrescine <=> ADP + Orthophosphate + gamma-L-Glutamylputrescine (R07414, EC 6.3.1.11). Catalysed by gamma-glutamylputrescine synthase: FH42_00960.
(2) gamma-L-Glutamylputrescine <=> gamma-Glutamyl-gamma-aminobutyraldehyde. gamma-L-Glutamylputrescine + H2O + Oxygen <=> gamma-Glutamyl-gamma-aminobutyraldehyde + Ammonia + Hydrogen peroxide (R07415, EC 1.4.3.-). Catalysed by gamma-glutamylputrescine oxidase: FH42_00940, FH42_23650.
(3) gamma-Glutamyl-gamma-aminobutyraldehyde <=> 4-(L-gamma-Glutamylamino)butanoate. gamma-Glutamyl-gamma-aminobutyraldehyde + NAD+ + H2O <=> 4-(L-gamma-Glutamylamino)butanoate + NADH + H+ (R07417, EC 1.2.1.99). Catalysed by 4-(gamma-glutamylamino)butanal dehydrogenase: FH42_00945. Alternatively: gamma-Glutamyl-gamma-aminobutyraldehyde + NADP+ + H2O <=> 4-(L-gamma-Glutamylamino)butanoate + NADPH + H+ (R07418, EC 1.2.1.99). Catalysed by 4-(gamma-glutamylamino)butanal dehydrogenase: FH42_00945.
(4) 4-(L-gamma-Glutamylamino)butanoate <=> 4-Aminobutanoate. 4-(L-gamma-Glutamylamino)butanoate + H2O <=> 4-Aminobutanoate + L-Glutamate (R07419, EC 3.5.1.94). Catalysed by gamma-glutamyl-gamma-aminobutyrate hydrolase: FH42_00955.

## Glucuronate degradation, glucuronate => pyruvate + glyceraldehyde-3P (module M00061, complete in this genome)
(1) D-Glucuronate <=> D-Fructuronate (R01482, EC 5.3.1.12). Catalysed by glucuronate isomerase: FH42_13885.
(2) D-Fructuronate <=> D-Mannonate. D-Mannonate + NAD+ <=> D-Fructuronate + NADH + H+ (R02454, EC 1.1.1.57). Catalysed by fructuronate reductase: FH42_03845.
(3) D-Mannonate <=> 2-Dehydro-3-deoxy-D-gluconate. D-Mannonate <=> 2-Dehydro-3-deoxy-D-gluconate + H2O (R05606, EC 4.2.1.8). Catalysed by mannonate dehydratase: FH42_09140, FH42_14470.
(4) 2-Dehydro-3-deoxy-D-gluconate <=> 2-Dehydro-3-deoxy-6-phospho-D-gluconate. ATP + 2-Dehydro-3-deoxy-D-gluconate <=> ADP + 2-Dehydro-3-deoxy-6-phospho-D-gluconate (R01541, EC 2.7.1.45). Catalysed by 2-dehydro-3-deoxygluconokinase: FH42_15715, FH42_15900.
(5) 2-Dehydro-3-deoxy-6-phospho-D-gluconate <=> Pyruvate + D-Glyceraldehyde 3-phosphate. 2-Dehydro-3-deoxy-6-phospho-D-gluconate <=> D-Glyceraldehyde 3-phosphate + Pyruvate (R05605, EC 4.1.2.14). Catalysed by 2-dehydro-3-deoxyphosphogluconate aldolase / (4S)-4-hydroxy-2-oxoglutarate aldolase: FH42_07915.

## ADP-LDmanHep biosynthesis, sedoheptulose-7P => ADP-LDmanHep (module M00064, complete in this genome)
(1) Sedoheptulose 7-phosphate <=> D-glycero-beta-D-manno-Heptose 7-phosphate (R05645, EC 5.3.1.28). Catalysed by D-sedoheptulose 7-phosphate isomerase: gmhA (FH42_22030).
(2) D-glycero-beta-D-manno-Heptose 7-phosphate <=> D-glycero-beta-D-manno-Heptose 1,7-bisphosphate. ATP + D-glycero-beta-D-manno-Heptose 7-phosphate <=> ADP + D-glycero-beta-D-manno-Heptose 1,7-bisphosphate (R05646, EC 2.7.1.167). Catalysed by D-beta-D-heptose 7-phosphate kinase / D-beta-D-heptose 1-phosphate adenosyltransferase: FH42_13550.
(3) D-glycero-beta-D-manno-Heptose 1,7-bisphosphate <=> D-glycero-beta-D-manno-Heptose 1-phosphate. D-glycero-beta-D-manno-Heptose 1,7-bisphosphate + H2O <=> D-glycero-beta-D-manno-Heptose 1-phosphate + Orthophosphate (R05647, EC 3.1.3.82). Catalysed by D-glycero-D-manno-heptose 1,7-bisphosphate phosphatase: FH42_21915.
(4) D-glycero-beta-D-manno-Heptose 1-phosphate <=> ADP-D-glycero-beta-D-manno-heptose. ATP + D-glycero-beta-D-manno-Heptose 1-phosphate <=> Diphosphate + ADP-D-glycero-beta-D-manno-heptose (R05644, EC 2.7.7.70). Catalysed by D-beta-D-heptose 7-phosphate kinase / D-beta-D-heptose 1-phosphate adenosyltransferase: FH42_13550.
(5) ADP-D-glycero-beta-D-manno-heptose <=> ADP-L-glycero-beta-D-manno-heptose (R05176, EC 5.1.3.20). Catalysed by ADP-L-glycero-D-manno-heptose 6-epimerase: rfaD (FH42_16165).

## Pantothenate biosynthesis, valine/L-aspartate => pantothenate (module M00119, complete in this genome)
(1) L-Valine <=> 3-Methyl-2-oxobutanoic acid. Reaction R01214 (FH42_17705), as in step 5 of module M00019.
(2) 3-Methyl-2-oxobutanoic acid <=> 2-Dehydropantoate. 5,10-Methylenetetrahydrofolate + 3-Methyl-2-oxobutanoic acid + H2O <=> Tetrahydrofolate + 2-Dehydropantoate (R01226, EC 2.1.2.11). Catalysed by 3-methyl-2-oxobutanoate hydroxymethyltransferase: panB (FH42_21540).
(3) 2-Dehydropantoate <=> (R)-Pantoate. (R)-Pantoate + NADP+ <=> 2-Dehydropantoate + NADPH + H+ (R02472, EC 1.1.1.169). Catalysed by 2-dehydropantoate 2-reductase: FH42_03220, FH42_22820.
(4) New starting compound: L-Aspartate <=> beta-Alanine. L-Aspartate <=> beta-Alanine + CO2 (R00489, EC 4.1.1.11). Catalysed by aspartate 1-decarboxylase: FH42_21530.
(5) (R)-Pantoate + beta-Alanine <=> Pantothenate. ATP + (R)-Pantoate + beta-Alanine <=> AMP + Diphosphate + Pantothenate (R02473, EC 6.3.2.1). Catalysed by pantoate--beta-alanine ligase: panC (FH42_21535).

## Coenzyme A biosynthesis, pantothenate => CoA (module M00120, complete in this genome)
(1) Pantothenate <=> D-4'-Phosphopantothenate. ATP + Pantothenate <=> ADP + D-4'-Phosphopantothenate (R03018, EC 2.7.1.33). Catalysed by type I pantothenate kinase: FH42_18125.
(2) D-4'-Phosphopantothenate <=> (R)-4'-Phosphopantothenoyl-L-cysteine. CTP + D-4'-Phosphopantothenate + L-Cysteine <=> CMP + Diphosphate + (R)-4'-Phosphopantothenoyl-L-cysteine (R04231, EC 6.3.2.5). Catalysed by phosphopantothenoylcysteine decarboxylase / phosphopantothenate---cysteine ligase: FH42_16255.
(3) (R)-4'-Phosphopantothenoyl-L-cysteine <=> Pantetheine 4'-phosphate. (R)-4'-Phosphopantothenoyl-L-cysteine <=> Pantetheine 4'-phosphate + CO2 (R03269, EC 4.1.1.36). Catalysed by phosphopantothenoylcysteine decarboxylase / phosphopantothenate---cysteine ligase: FH42_16255.
(4) Pantetheine 4'-phosphate <=> Dephospho-CoA. ATP + Pantetheine 4'-phosphate <=> Diphosphate + Dephospho-CoA (R03035, EC 2.7.7.3). Catalysed by pantetheine-phosphate adenylyltransferase: coaD (FH42_16230).
(5) Dephospho-CoA <=> CoA. ATP + Dephospho-CoA <=> ADP + CoA (R00130, EC 2.7.1.24). Catalysed by dephospho-CoA kinase: coaE (FH42_21350).

## Biotin biosynthesis, pimeloyl-ACP/CoA => biotin (module M00123, complete in this genome)
(1) Pimeloyl-[acyl-carrier protein] <=> 8-Amino-7-oxononanoate. Pimeloyl-[acyl-carrier protein] + L-Alanine <=> 8-Amino-7-oxononanoate + Acyl-carrier protein + CO2 (R10124, EC 2.3.1.47). Catalysed by 8-amino-7-oxononanoate synthase: FH42_25025.
(2) New starting compound: Pimeloyl-CoA <=> 8-Amino-7-oxononanoate. Pimeloyl-CoA + L-Alanine <=> 8-Amino-7-oxononanoate + CoA + CO2 (R03210, EC 2.3.1.47). Catalysed by 8-amino-7-oxononanoate synthase: FH42_25025.
(3) 8-Amino-7-oxononanoate <=> 7,8-Diaminononanoate. S-Adenosyl-L-methionine + 8-Amino-7-oxononanoate <=> S-Adenosyl-4-methylthio-2-oxobutanoate + 7,8-Diaminononanoate (R03231, EC 2.6.1.62). Catalysed by adenosylmethionine---8-amino-7-oxononanoate aminotransferase: FH42_25015.
(4) 7,8-Diaminononanoate <=> Dethiobiotin. ATP + 7,8-Diaminononanoate + CO2 <=> ADP + Orthophosphate + Dethiobiotin (R03182, EC 6.3.3.3). Catalysed by dethiobiotin synthetase: FH42_03785, bioD (FH42_25035).
(5) Dethiobiotin <=> Biotin. Dethiobiotin + Sulfur donor + 2 S-Adenosyl-L-methionine + 2 e- + 2 H+ <=> Biotin + 2 L-Methionine + 2 5'-Deoxyadenosine (R01078, EC 2.8.1.6). Catalysed by biotin synthase: FH42_25020.

## Homoprotocatechuate degradation, homoprotocatechuate => 2-oxohept-3-enedioate (module M00533, complete in this genome)
(1) 3,4-Dihydroxyphenylacetate <=> 2-Hydroxy-5-carboxymethylmuconate semialdehyde. 3,4-Dihydroxyphenylacetate + Oxygen <=> 2-Hydroxy-5-carboxymethylmuconate semialdehyde (R03303, EC 1.13.11.15). Catalysed by 3,4-dihydroxyphenylacetate 2,3-dioxygenase: FH42_20450.
(2) 2-Hydroxy-5-carboxymethylmuconate semialdehyde <=> 5-Carboxymethyl-2-hydroxymuconate. 2-Hydroxy-5-carboxymethylmuconate semialdehyde + NAD+ + H2O <=> 5-Carboxymethyl-2-hydroxymuconate + NADH + H+ (R04418, EC 1.2.1.60). Catalysed by 5-carboxymethyl-2-hydroxymuconic-semialdehyde dehydrogenase: FH42_20455.
(3) 5-Carboxymethyl-2-hydroxymuconate <=> 5-Carboxy-2-oxohept-3-enedioate (R04379, EC 5.3.3.10). Catalysed by 5-carboxymethyl-2-hydroxymuconate isomerase: FH42_20445.
